One subsystem of 357544.13 (emmamglass/PATHGENN), a genome-scale metabolic model of Helicobacter pylori HPAG1: 3 reactions and 3 genes.
The model file names no subsystems; reactions are grouped by the subsystem or pathway that their identifiers have in BiGG, VMH, KEGG or MetaCyc, so a group may be only a fragment of its pathway.
Gene identifiers with a prefix, such as hpa:HPAG1_0527, appear to be sequence matches in KEGG and can belong to other species.

1. Glutamate Racemase, EC 5.1.1.3
   L-Glutamate <=> D-Glutamate  (cytosol)
   Genes: hpa:HPAG1_0527

2. UDP-N-acetylmuramoyl-L-alanine:D-glutamate ligase(ADP-forming), EC 6.3.2.9
   UDP-N-acetylmuramoyl-L-alanine + ATP + D-Glutamate => UDP-N-acetylmuramoyl-L-alanyl-D-glutamate + ADP + Phosphate + H+  (cytosol)
   Genes: hpa:HPAG1_0470

3. UDP-N-acetylmuramate:L-alanine ligase (ADP-forming), EC 6.3.2.8
   ATP + L-Alanine + UDP-MurNAc => ADP + Phosphate + H+ + UDP-N-acetylmuramoyl-L-alanine  (cytosol)
   Genes: hpa:HPAG1_0606

Subsystem: D-Glutamine and D-glutamate metabolism